Lysine metabolism in Peptostreptococcus anaerobius DSM 2949
Subsystem of AGORA2 Peptostreptococcus anaerobius DSM 2949, a genome-scale metabolic model of Peptostreptococcus anaerobius DSM 2949, version 2.01. It holds 11 reactions and 11 genes.
Reactions are grouped by the subsystem they have in other AGORA2 strains.

1. 4-hydroxy-tetrahydrodipicolinate synthase
   L-Aspartate 4-semialdehyde + Pyruvate <=> 4-hydroxy-tetrahydrodipicolinate + H2O + H+  (cytoplasm)
   Genes: 1122950.3.1323.peg or 1122950.3.1849.peg

2. 4-hydroxy-tetrahydrodipicolinate reductase
   4-hydroxy-tetrahydrodipicolinate + H+ + NADH <=> H2O + NAD+ + 2,3,4,5-Tetrahydrodipicolinate  (cytoplasm)
   Genes: 1122950.3.140.peg

3. L,L-diaminopimelate aminotransferase (irreversible)
   L-glutamate + H2O + H+ + 2,3,4,5-Tetrahydrodipicolinate => LL-2,6-Diaminoheptanedioate + 2-Oxoglutarate  (cytoplasm)
   Genes: 1122950.3.1322.peg

4. diaminopimelate epimerase, EC 5.1.1.7
   LL-2,6-Diaminoheptanedioate <=> meso-2,6-Diaminoheptanedioate  (cytoplasm)
   Genes: g.29656.CDS.1452

5. diaminopimelate decarboxylase, EC 4.1.1.20
   meso-2,6-Diaminoheptanedioate + H+ => CO2 + L-lysine  (cytoplasm)
   Genes: g.29656.CDS.1896

6. lysine decarboxylase, EC 4.1.1.18
   H+ + L-lysine => 1,5-Diaminopentane + CO2  (cytoplasm)
   Genes: g.29656.CDS.535

7. Acetyl-L,L-diaminopimelate aminotransferase, EC 2.6.1.-
   2-Oxoglutarate + N6-Acetyl-LL-2,6-diaminoheptanedioate <=> N Acetyl L 2 amino 6 oxopimelate + L-glutamate  (cytoplasm)
   Genes: 1122950.3.1321.peg

8. homocitrate synthase, EC 2.3.3.14
   Acetyl-CoA + 2-Oxoglutarate + H2O => CoA + H+ + Homocitrate  (cytoplasm)
   Genes: g.29656.CDS.937

9. Dihydrodipicolinate reductase (NADPH), reversible, EC 1.3.1.26
   2,3-Dihydrodipicolinate + H+ + NADPH <=> NADP+ + 2,3,4,5-Tetrahydrodipicolinate  (cytoplasm)

10. Lysine biosynthesis AAA pathway 2/AcetylCoA to Lysine
   N2-Acetyl-L-aminoadipyl-delta-phosphate + NADPH => N2-Acetyl-L-aminoadipate semialdehyde + NADP+ + phosphate  (cytoplasm)
   Genes: g.29656.CDS.1217

11. N-acetyl-L,L-diaminopimelate deacetylase irreversible
   H2O + N6-Acetyl-LL-2,6-diaminoheptanedioate => LL-2,6-Diaminoheptanedioate + Acetate  (cytoplasm)
   Genes: 1122950.3.1320_18.peg